Pathway: Biosynthesis of secondary metabolites - Pseudomonas aeruginosa LESB58 (part 3 of 3)
KEGG pathway pag01110
Organism: Pseudomonas aeruginosa LESB58 (Prokaryotes > Bacteria > other Gammaproteobacteria > Pseudomonas)
Derived from the reference map by orthology, which does not show that the pathway is active here.

[Further reactions]
- Phosphatidate <=> CDP-diacylglycerol. CTP + Phosphatidate <=> Diphosphate + CDP-diacylglycerol (R01799, EC 2.7.7.41). Catalysed by phosphatidate cytidylyltransferase: cdsA (PLES_13841), PLES_27581.
- CDP-diacylglycerol <=> Phosphatidylcholine. CDP-diacylglycerol + Choline <=> CMP + Phosphatidylcholine (R05794, EC 2.7.8.24). Catalysed by phosphatidylcholine synthase: pcs (PLES_11171).
- Phosphatidate <=> 1-Acyl-sn-glycerol 3-phosphate. Phosphatidate + CoA <=> 1-Acyl-sn-glycerol 3-phosphate + Acyl-CoA (R02241, EC 2.3.1.51). Catalysed by 1-acyl-sn-glycerol-3-phosphate acyltransferase: lptA (PLES_00041).
- Phosphatidylcholine <=> 1,2-Diacyl-sn-glycerol. Phosphatidylcholine + H2O <=> 1,2-Diacyl-sn-glycerol + Choline phosphate (R01312, EC 3.1.4.3). Catalysed by phospholipase C: plcN (PLES_17461), plcH (PLES_44741).
- 1,2-Diacyl-sn-glycerol <=> Phosphatidate. ATP + 1,2-Diacyl-sn-glycerol <=> ADP + Phosphatidate (R02240, EC 2.7.1.107). Catalysed by diacylglycerol kinase (ATP): dgkA (PLES_14321).
- Phosphatidylethanolamine <=> 1,2-Diacyl-sn-glycerol. Phosphatidylethanolamine + H2O <=> 1,2-Diacyl-sn-glycerol + Ethanolamine phosphate (R02052, EC 3.1.4.3). Catalysed by phospholipase C: plcN, plcH.
- ADP <=> ATP. ATP + NDP <=> ADP + Nucleoside triphosphate (R00331, EC 2.7.4.6). Catalysed by nucleoside-diphosphate kinase: ndk (PLES_11671).
- L-Glutamate 5-semialdehyde <=> L-Glutamyl 5-phosphate. L-Glutamate 5-semialdehyde + Orthophosphate + NADP+ <=> L-Glutamyl 5-phosphate + NADPH + H+ (R03313, EC 1.2.1.41). Catalysed by glutamate-5-semialdehyde dehydrogenase: proA (PLES_09691).
- N-Acetyl-L-glutamate 5-semialdehyde <=> N-Acetyl-L-glutamate 5-phosphate. N-Acetyl-L-glutamate 5-semialdehyde + Orthophosphate + NADP+ <=> N-Acetyl-L-glutamate 5-phosphate + NADPH + H+ (R03443, EC 1.2.1.38). Catalysed by N-acetyl-gamma-glutamyl-phosphate reductase: argC (PLES_06411).
- L-Ornithine <=> Putrescine. L-Ornithine <=> Putrescine + CO2 (R00670, EC 4.1.1.17). Catalysed by ornithine decarboxylase: speC (PLES_48991).
- S-Adenosylmethioninamine + Putrescine <=> Spermidine. S-Adenosylmethioninamine + Putrescine <=> 5'-Methylthioadenosine + Spermidine (R01920, EC 2.5.1.16). Catalysed by spermidine synthase: speE (PLES_36391), PLES_51591.
- sn-Glycerol 3-phosphate <=> Glycerone phosphate. sn-Glycerol 3-phosphate + NAD+ <=> Glycerone phosphate + NADH + H+ (R00842, EC 1.1.1.94). Catalysed by glycerol-3-phosphate dehydrogenase (NAD(P)+): gpsA (PLES_37131).
- sn-Glycerol 3-phosphate <=> Glycerone phosphate. sn-Glycerol 3-phosphate + NADP+ <=> Glycerone phosphate + NADPH + H+ (R00844, EC 1.1.1.94). Catalysed by glycerol-3-phosphate dehydrogenase (NAD(P)+): gpsA.
- sn-Glycerol 3-phosphate <=> Glycerone phosphate. sn-Glycerol 3-phosphate + FAD <=> Glycerone phosphate + FADH2 (R00848, EC 1.1.5.3). Catalysed by glycerol-3-phosphate dehydrogenase: glpD (PLES_14501), PLES_20351, PLES_39231.
- sn-Glycerol 3-phosphate <=> 1-Acyl-sn-glycerol 3-phosphate. sn-Glycerol 3-phosphate + Acyl-CoA <=> 1-Acyl-sn-glycerol 3-phosphate + CoA (R00851, EC 2.3.1.15). Catalysed by glycerol-3-phosphate O-acyltransferase: plsB (PLES_13111).
- sn-Glycerol 3-phosphate <=> 1-Acyl-sn-glycerol 3-phosphate. Acyl phosphate + sn-Glycerol 3-phosphate <=> 1-Acyl-sn-glycerol 3-phosphate + Orthophosphate (R12241, EC 2.3.1.275). Catalysed by acyl phosphate:glycerol-3-phosphate acyltransferase: PLES_05781.
- D-Ribulose 5-phosphate <=> D-Xylulose 5-phosphate (R01529, EC 5.1.3.1). Catalysed by ribulose-phosphate 3-epimerase: rpe (PLES_06041).
- 2-Polyprenyl-6-methoxyphenol <=> 2-Polyprenyl-6-methoxy-1,4-benzoquinone. 2-Polyprenyl-6-methoxyphenol + Oxygen <=> 2-Polyprenyl-6-methoxy-1,4-benzoquinone + H2O (R08773, EC 1.14.13.-). Catalysed by 2-octaprenyl-6-methoxyphenol hydroxylase: ubiH.
- 2-Polyprenyl-6-methoxy-1,4-benzoquinone <=> 2-Polyprenyl-3-methyl-6-methoxy-1,4-benzoquinone. 2-Polyprenyl-6-methoxy-1,4-benzoquinone + S-Adenosyl-L-methionine <=> 2-Polyprenyl-3-methyl-6-methoxy-1,4-benzoquinone + S-Adenosyl-L-homocysteine (R08774). Catalysed by demethylmenaquinone methyltransferase / 2-methoxy-6-polyprenyl-1,4-benzoquinol methylase: ubiE.
- 2-Polyprenyl-3-methyl-6-methoxy-1,4-benzoquinone <=> 2-Polyprenyl-3-methyl-5-hydroxy-6-methoxy-1,4-benzoquinone. 2-Polyprenyl-3-methyl-6-methoxy-1,4-benzoquinone + Reduced acceptor + Oxygen <=> 2-Polyprenyl-3-methyl-5-hydroxy-6-methoxy-1,4-benzoquinone + Acceptor + H2O (R08775, EC 1.14.13.-). Catalysed by 3-demethoxyubiquinol 3-hydroxylase: PLES_06341.
- D-Fructose 1,6-bisphosphate <=> Glycerone phosphate + D-Glyceraldehyde 3-phosphate (R01068, EC 4.1.2.13). Catalysed by fructose-bisphosphate aldolase, class II: fda (PLES_05531).
- D-Glyceraldehyde 3-phosphate <=> Glycerone phosphate (R01015, EC 5.3.1.1). Catalysed by triosephosphate isomerase (TIM): tpiA (PLES_51331).
- D-Glyceraldehyde 3-phosphate <=> 3-Phospho-D-glyceroyl phosphate. D-Glyceraldehyde 3-phosphate + Orthophosphate + NAD+ <=> 3-Phospho-D-glyceroyl phosphate + NADH + H+ (R01061, EC 1.2.1.12). Catalysed by glyceraldehyde 3-phosphate dehydrogenase (phosphorylating): gapA (PLES_18731), PLES_20611.
- D-Glyceraldehyde 3-phosphate + D-Fructose 6-phosphate <=> D-Erythrose 4-phosphate + D-Xylulose 5-phosphate. D-Fructose 6-phosphate + D-Glyceraldehyde 3-phosphate <=> D-Erythrose 4-phosphate + D-Xylulose 5-phosphate (R01067, EC 2.2.1.1). Catalysed by transketolase: tktA (PLES_05461).
- D-Glyceraldehyde 3-phosphate + Sedoheptulose 7-phosphate <=> D-Xylulose 5-phosphate + D-Ribose 5-phosphate. Sedoheptulose 7-phosphate + D-Glyceraldehyde 3-phosphate <=> D-Ribose 5-phosphate + D-Xylulose 5-phosphate (R01641, EC 2.2.1.1). Catalysed by transketolase: tktA.
- D-Ribose 5-phosphate <=> 5-Phospho-alpha-D-ribose 1-diphosphate. ATP + D-Ribose 5-phosphate <=> AMP + 5-Phospho-alpha-D-ribose 1-diphosphate (R01049, EC 2.7.6.1). Catalysed by ribose-phosphate pyrophosphokinase: prs (PLES_50561).
- D-Ribose 5-phosphate <=> D-Ribulose 5-phosphate (R01056, EC 5.3.1.6). Catalysed by ribose 5-phosphate isomerase A: rpiA (PLES_03271).
- D-Glyceraldehyde 3-phosphate + Sedoheptulose 7-phosphate <=> D-Erythrose 4-phosphate + D-Fructose 6-phosphate. Sedoheptulose 7-phosphate + D-Glyceraldehyde 3-phosphate <=> D-Erythrose 4-phosphate + D-Fructose 6-phosphate (R08575, EC 2.2.1.2). Catalysed by transaldolase: tal (PLES_22761).
- D-Fructose 6-phosphate <=> D-Fructose 1,6-bisphosphate. D-Fructose 1,6-bisphosphate + H2O <=> D-Fructose 6-phosphate + Orthophosphate (R00762, EC 3.1.3.11). Catalysed by fructose-1,6-bisphosphatase I: fbp (PLES_55001).
- L-2-Aminoadipate <=> 2-Oxoadipate. L-2-Aminoadipate + 2-Oxoglutarate <=> 2-Oxoadipate + L-Glutamate (R01939, EC 2.6.1.39). Catalysed by 2-aminoadipate transaminase: PLES_36731.
- 2-Oxoadipate <=> Glutaryl-CoA. 2-Oxoadipate + CoA + NAD+ <=> Glutaryl-CoA + CO2 + NADH + H+ (R01933, EC 1.2.1.-). Catalysed by dihydrolipoyl dehydrogenase: PLES_26171, lpdV, lpdG, lpd3; 2-oxoglutarate dehydrogenase E2 component (dihydrolipoamide succinyltransferase): sucB.
- Glutaryl-CoA <=> Crotonoyl-CoA. Glutaryl-CoA + Electron-transferring flavoprotein <=> Crotonoyl-CoA + Reduced electron-transferring flavoprotein + CO2 (R02488, EC 1.3.8.6). Catalysed by glutaryl-CoA dehydrogenase: gcdH (PLES_04431).
- Indole <=> L-Tryptophan. L-Serine + Indole <=> L-Tryptophan + H2O (R00674, EC 4.2.1.20). Catalysed by tryptophan synthase alpha chain: trpA; tryptophan synthase beta chain: trpB.
- S-Adenosyl-L-methionine <=> S-Adenosylmethioninamine. S-Adenosyl-L-methionine + H+ <=> S-Adenosylmethioninamine + CO2 (R00178, EC 4.1.1.50). Catalysed by S-adenosylmethionine decarboxylase: speD (PLES_06331), PLES_51581.
- (2-Aminobenzoyl)acetate <=> 2-Hydroxylaminobenzoylacetate (R13729). Catalysed by 2-aminobenzoylacetate monooxygenase: pqsL (PLES_07371).
- Urea <=> Urea-1-carboxylate. ATP + Urea + HCO3- <=> ADP + Orthophosphate + Urea-1-carboxylate (R00774, EC 6.3.4.6). Catalysed by urea/guanidine carboxylase: PLES_04911.
- L-Arginine <=> L-Citrulline. L-Arginine + H2O <=> L-Citrulline + Ammonia (R00552, EC 3.5.3.6). Catalysed by arginine deiminase: arcA (PLES_55631).
- L-Arginine <=> Agmatine. L-Arginine <=> Agmatine + CO2 (R00566, EC 4.1.1.19). Catalysed by arginine decarboxylase: PLES_35091; arginine decarboxylase: speA (PLES_52241).
- Agmatine <=> N-Carbamoylputrescine. Agmatine + H2O <=> N-Carbamoylputrescine + Ammonia (R01416, EC 3.5.3.12). Catalysed by agmatine deiminase: aguA (PLES_02881).
- Prephenate <=> 3-(4-Hydroxyphenyl)pyruvate. Prephenate + NAD+ <=> 3-(4-Hydroxyphenyl)pyruvate + CO2 + NADH + H+ (R01728, EC 1.3.1.12). Catalysed by cyclohexadieny/prephenate dehydrogenase / 3-phosphoshikimate 1-carboxyvinyltransferase: PLES_19041.
- Isocitrate <=> Oxalosuccinate. Isocitrate + NADP+ <=> Oxalosuccinate + NADPH + H+ (R01899, EC 1.1.1.42). Catalysed by isocitrate dehydrogenase: idh (PLES_24811), icd (PLES_24821).
- Oxalosuccinate <=> 2-Oxoglutarate. Oxalosuccinate <=> 2-Oxoglutarate + CO2 (R00268, EC 1.1.1.42). Catalysed by isocitrate dehydrogenase: idh, icd.
- (S)-Malate <=> Oxaloacetate. (S)-Malate + Quinone <=> Oxaloacetate + Hydroquinone (R00361, EC 1.1.5.4). Catalysed by malate dehydrogenase (quinone): mqoA (PLES_16081), mqoB (PLES_50261).
- (S)-Malate <=> Fumarate. (S)-Malate <=> Fumarate + H2O (R01082, EC 4.2.1.2). Catalysed by fumarate hydratase, class I: PLES_47111; fumarate hydratase, class II: fumC2 (PLES_44641), fumC1 (PLES_48491).
- D-Glucose 1-phosphate <=> alpha-D-Glucose 6-phosphate (R00959, EC 5.4.2.2). Catalysed by phosphomannomutase / phosphoglucomutase: algC.
- alpha-D-Glucose 6-phosphate <=> beta-D-Glucose 6-phosphate (R02739, EC 5.1.3.15, 5.3.1.9). Catalysed by glucose-6-phosphate 1-epimerase: PLES_58171; glucose-6-phosphate isomerase: pgi (PLES_51171).
- beta-D-Glucose 6-phosphate <=> D-Glucono-1,5-lactone 6-phosphate. beta-D-Glucose 6-phosphate + NADP+ <=> D-Glucono-1,5-lactone 6-phosphate + NADPH + H+ (R02736, EC 1.1.1.363, 1.1.1.49). Catalysed by glucose-6-phosphate 1-dehydrogenase: zwf (PLES_18851), PLES_58341.
- D-Glucono-1,5-lactone 6-phosphate <=> 6-Phospho-D-gluconate. D-Glucono-1,5-lactone 6-phosphate + H2O <=> 6-Phospho-D-gluconate (R02035, EC 3.1.1.31). Catalysed by 6-phosphogluconolactonase: pgl (PLES_18861); 6-phosphogluconolactonase: PLES_07231.
- beta-D-Glucose 6-phosphate <=> D-Glucono-1,5-lactone 6-phosphate. beta-D-Glucose 6-phosphate + NAD+ <=> D-Glucono-1,5-lactone 6-phosphate + NADH + H+ (R10907, EC 1.1.1.363). Catalysed by glucose-6-phosphate 1-dehydrogenase: zwf, PLES_58341.
- alpha-D-Glucose 6-phosphate <=> beta-D-Fructose 6-phosphate (R02740, EC 5.3.1.9). Catalysed by glucose-6-phosphate isomerase: pgi.
- alpha-D-Glucose 6-phosphate <=> D-Fructose 6-phosphate (R13199, EC 5.3.1.9). Catalysed by glucose-6-phosphate isomerase: pgi.
- D-Glucose 1-phosphate <=> D-Glucose 6-phosphate (R08639, EC 5.4.2.2). Catalysed by phosphomannomutase / phosphoglucomutase: algC.
- D-Glucose 6-phosphate <=> D-Glucose. ATP + D-Glucose <=> ADP + D-Glucose 6-phosphate (R00299, EC 2.7.1.2). Catalysed by glucokinase: glk (PLES_18751).
- D-Gluconic acid <=> 6-Phospho-D-gluconate. ATP + D-Gluconic acid <=> ADP + 6-Phospho-D-gluconate (R01737, EC 2.7.1.12). Catalysed by gluconokinase: PLES_29841.
- D-Glucose <=> D-Glucono-1,5-lactone. D-Glucose + Ubiquinone <=> D-Glucono-1,5-lactone + Ubiquinol (R06620, EC 1.1.5.2). Catalysed by quinoprotein glucose dehydrogenase: gcd (PLES_30141).
- D-Glucose 6-phosphate <=> D-Fructose 6-phosphate (R00771, EC 5.3.1.9). Catalysed by glucose-6-phosphate isomerase: pgi.
- 1D-myo-Inositol 3-phosphate <=> myo-Inositol. 1D-myo-Inositol 3-phosphate + H2O <=> myo-Inositol + Orthophosphate (R01187, EC 3.1.3.25). Catalysed by myo-inositol-1(or 4)-monophosphatase: PLES_11561.
- Starch <=> D-Glucose 1-phosphate. Starch + Orthophosphate <=> Amylose + D-Glucose 1-phosphate (R02111, EC 2.4.1.1). Catalysed by glycogen phosphorylase: glgP (PLES_31821); 4-alpha-glucanotransferase: PLES_31631.
- Starch <=> Maltose + Dextrin. Starch <=> Dextrin + Maltose (R02112, EC 3.2.1.1). Catalysed by maltose alpha-D-glucosyltransferase / alpha-amylase: PLES_31741.
- Maltodextrin <=> Maltose. Maltodextrin + H2O <=> Maltose (R11262, EC 3.2.1.1). Catalysed by maltose alpha-D-glucosyltransferase / alpha-amylase: PLES_31741.
- alpha,alpha-Trehalose <=> D-Glucose. alpha,alpha-Trehalose + H2O <=> 2 D-Glucose (R00010, EC 3.2.1.28). Catalysed by alpha,alpha-trehalase: treA (PLES_28801).
- L-Homoserine <=> O-Succinyl-L-homoserine. Succinyl-CoA + L-Homoserine <=> CoA + O-Succinyl-L-homoserine (R01777, EC 2.3.1.46). Catalysed by homoserine O-acetyltransferase/O-succinyltransferase: metX (PLES_03871).
- Succinate <=> Succinyl-CoA. ATP + Succinate + CoA <=> ADP + Orthophosphate + Succinyl-CoA (R00405, EC 6.2.1.5). Catalysed by succinyl-CoA synthetase alpha subunit: sucD (PLES_37381); succinyl-CoA synthetase beta subunit: sucC (PLES_37391).
- Succinate <=> Fumarate. Quinone + Succinate <=> Hydroquinone + Fumarate (R02164, EC 1.3.5.1). Catalysed by succinate dehydrogenase flavoprotein subunit: sdhA (PLES_37441); succinate dehydrogenase iron-sulfur subunit: sdhB (PLES_37431); succinate dehydrogenase cytochrome b subunit: sdhC (PLES_37461); succinate dehydrogenase membrane anchor subunit: sdhD (PLES_37451).
- Succinate <=> Succinyl-CoA. Succinyl-CoA + Acetate <=> Acetyl-CoA + Succinate (R10343, EC 2.8.3.18). Catalysed by succinyl-CoA:acetate CoA-transferase: PLES_58401.
- L-Threonine <=> Glycine. L-Threonine <=> Glycine + Acetaldehyde (R00751, EC 4.1.2.48). Catalysed by threonine aldolase: PLES_44141, ltaA (PLES_58081).
- L-Threonine <=> 2-Oxobutanoate. L-Threonine <=> 2-Oxobutanoate + Ammonia (R00996, EC 4.3.1.19). Catalysed by threonine dehydratase: ilvA1, ilvA2, PLES_44671.
- beta-Citronellol <=> (R)-(+)-Citronellal. beta-Citronellol + NAD+ <=> (R)-(+)-Citronellal + NADH + H+ (R10125, EC 1.1.1.-). Catalysed by citronellol/citronellal dehydrogenase: atuB (PLES_21771); citronellol/citronellal dehydrogenase: atuG (PLES_21721).
- Penicillin <=> 6-Aminopenicillanate. Penicillin + H2O <=> Carboxylate + 6-Aminopenicillanate (R02170, EC 3.5.1.11). Catalysed by penicillin G amidase: PLES_03011, PLES_34311.
- Fe-coproporphyrin III <=> Coproporphyrin III. Fe-coproporphyrin III + 2 H+ <=> Coproporphyrin III + Fe2+ (R11329, EC 4.99.1.9). Catalysed by protoporphyrin/coproporphyrin ferrochelatase: hemH.
- Aminofructose 6-phosphate <=> Iminoerythrose 4-phosphate. Aminofructose 6-phosphate + D-Ribose 5-phosphate <=> Iminoerythrose 4-phosphate + Sedoheptulose 7-phosphate (R06590, EC 2.2.1.1). Catalysed by transketolase: tktA.
- AMP <=> ADP. ATP + AMP <=> 2 ADP (R00127, EC 2.7.4.3). Catalysed by adenylate kinase: adk (PLES_12981).
- IMP <=> 1-(5'-Phosphoribosyl)-5-formamido-4-imidazolecarboxamide. IMP + H2O <=> 1-(5'-Phosphoribosyl)-5-formamido-4-imidazolecarboxamide (R01127, EC 3.5.4.10). Catalysed by phosphoribosylaminoimidazolecarboxamide formyltransferase / IMP cyclohydrolase: purH (PLES_52391).
- IMP <=> Xanthosine 5'-phosphate. IMP + NAD+ + H2O <=> Xanthosine 5'-phosphate + NADH + H+ (R01130, EC 1.1.1.205). Catalysed by IMP dehydrogenase: guaB (PLES_12041).
- Xanthosine 5'-phosphate <=> Xanthine. Xanthosine 5'-phosphate + Diphosphate <=> Xanthine + 5-Phospho-alpha-D-ribose 1-diphosphate (R02142, EC 2.4.2.22, 2.4.2.8). Catalysed by hypoxanthine phosphoribosyltransferase: PLES_50311; xanthine phosphoribosyltransferase: PLES_56931.
- Xanthosine 5'-phosphate <=> Xanthosine. Xanthosine 5'-phosphate + H2O <=> Xanthosine + Orthophosphate (R02719, EC 3.1.3.5). Catalysed by 5'/3'-nucleotidase: surE (PLES_14101).
- Xanthosine <=> Xanthine. Xanthosine + Orthophosphate <=> Xanthine + alpha-D-Ribose 1-phosphate (R02297, EC 2.4.2.1). Catalysed by purine/pyrimidine-nucleoside phosphorylase: PLES_37541.
- L-Asparagine <=> L-Aspartate. L-Asparagine + H2O <=> L-Aspartate + Ammonia (R00485, EC 3.5.1.1, 3.5.1.38). Catalysed by L-asparaginase: ansA (PLES_30511); glutamin-(asparagin-)ase: ansB.
- Sulfate <=> Adenylyl sulfate. ATP + Sulfate <=> Diphosphate + Adenylyl sulfate (R00529, EC 2.7.7.4). Catalysed by bifunctional enzyme CysN/CysC: cysN (PLES_48211); sulfate adenylyltransferase subunit 2: cysD (PLES_48221).
- L-Asparagine <=> L-Aspartate. ATP + L-Aspartate + L-Glutamine + H2O <=> AMP + Diphosphate + L-Asparagine + L-Glutamate (R00578, EC 6.3.5.4). Catalysed by asparagine synthase (glutamine-hydrolysing): phzH (PLES_00521), PLES_16011, PLES_32371, PLES_53841.
- N-Acetylornithine <=> L-Ornithine. N-Acetylornithine + H2O <=> Acetate + L-Ornithine (R00669, EC 3.5.1.16). Catalysed by acetylornithine deacetylase: argE (PLES_56001), PLES_57861.
- Ethanol <=> Acetaldehyde. Ethanol + NADP+ <=> Acetaldehyde + NADPH + H+ (R00746, EC 1.1.1.2). Catalysed by alcohol dehydrogenase (NADP+): PLES_30291.
- Ethanol <=> Acetaldehyde. Ethanol + NAD+ <=> Acetaldehyde + NADH + H+ (R00754, EC 1.1.1.1). Catalysed by S-(hydroxymethyl)glutathione dehydrogenase / alcohol dehydrogenase: adhC (PLES_14061); alcohol dehydrogenase, propanol-preferring: adhA (PLES_58221); alcohol / (R,R)-butanediol / aldehyde dehydrogenase: PLES_32081.
- 5-Phosphoribosylamine <=> 5-Phospho-alpha-D-ribose 1-diphosphate. 5-Phosphoribosylamine + Diphosphate + L-Glutamate <=> L-Glutamine + 5-Phospho-alpha-D-ribose 1-diphosphate + H2O (R01072, EC 2.4.2.14). Catalysed by amidophosphoribosyltransferase: purF (PLES_19521).
- L-Leucine <=> 4-Methyl-2-oxopentanoate. L-Leucine + H2O + NAD+ <=> 4-Methyl-2-oxopentanoate + Ammonia + NADH + H+ (R01088, EC 1.4.1.9). Catalysed by leucine dehydrogenase: ldh.
- L-Leucine <=> 4-Methyl-2-oxopentanoate. L-Leucine + 2-Oxoglutarate <=> 4-Methyl-2-oxopentanoate + L-Glutamate (R01090, EC 2.6.1.42). Catalysed by branched-chain amino acid aminotransferase: ilvE.
- Butanoyl-CoA <=> Crotonoyl-CoA. Butanoyl-CoA + NAD+ <=> Crotonoyl-CoA + NADH + H+ (R01171, EC 1.3.1.44). Catalysed by enoyl-[acyl-carrier protein] reductase / trans-2-enoyl-CoA reductase (NAD+): PLES_21131.
- Butanoyl-CoA <=> Crotonoyl-CoA. Butanoyl-CoA + FAD <=> FADH2 + Crotonoyl-CoA (R01175, EC 1.3.8.1, 1.3.8.7). Catalysed by butyryl-CoA dehydrogenase: PLES_27421; acyl-CoA dehydrogenase: PLES_27441, PLES_31011, PLES_37931, PLES_44371, PLES_53671, PLES_53821.
- beta-D-Glucose <=> beta-D-Glucose 6-phosphate. ATP + beta-D-Glucose <=> ADP + beta-D-Glucose 6-phosphate (R01600, EC 2.7.1.2). Catalysed by glucokinase: glk.
- Apo-[acyl-carrier protein] <=> Acyl-carrier protein. CoA + Apo-[acyl-carrier protein] <=> Adenosine 3',5'-bisphosphate + Acyl-carrier protein (R01625, EC 2.7.8.7). Catalysed by enterobactin synthetase component D / holo-[acyl-carrier protein] synthase: pcpS.
- alpha-D-Glucose <=> alpha-D-Glucose 6-phosphate. ATP + alpha-D-Glucose <=> ADP + alpha-D-Glucose 6-phosphate (R01786, EC 2.7.1.2). Catalysed by glucokinase: glk.
- (S)-3-Hydroxybutanoyl-CoA <=> Acetoacetyl-CoA. (S)-3-Hydroxybutanoyl-CoA + NAD+ <=> Acetoacetyl-CoA + NADH + H+ (R01975, EC 1.1.1.35). Catalysed by 3-hydroxyacyl-CoA dehydrogenase / enoyl-CoA hydratase / 3-hydroxybutyryl-CoA epimerase: PLES_35921; 3-hydroxyacyl-CoA dehydrogenase / enoyl-CoA hydratase / 3-hydroxybutyryl-CoA epimerase / enoyl-CoA isomerase: faoA (PLES_20481).
- N-Acetylornithine <=> N-Acetyl-L-glutamate 5-semialdehyde. N-Acetylornithine + 2-Oxoglutarate <=> N-Acetyl-L-glutamate 5-semialdehyde + L-Glutamate (R02283, EC 2.6.1.11). Catalysed by acetylornithine/N-succinyldiaminopimelate aminotransferase: PLES_05271.
- Prunasin <=> Mandelonitrile. Prunasin + H2O <=> Mandelonitrile + D-Glucose (R02558, EC 3.2.1.21). Catalysed by beta-glucosidase: bglX.
- (R,R)-Butane-2,3-diol <=> (R)-Acetoin. (R,R)-Butane-2,3-diol + NAD+ <=> (R)-Acetoin + NADH + H+ (R02946, EC 1.1.1.4). Catalysed by (R,R)-butanediol dehydrogenase / meso-butanediol dehydrogenase / diacetyl reductase: PLES_07741, PLES_08761; meso-butanediol dehydrogenase / (S,S)-butanediol dehydrogenase / diacetyl reductase: PLES_07791; alcohol / (R,R)-butanediol / aldehyde dehydrogenase: PLES_32081.
- Prunasin <=> Amygdalin. Prunasin + D-Glucose <=> Amygdalin + H2O (R02985, EC 3.2.1.21). Catalysed by beta-glucosidase: bglX.
- (S)-3-Hydroxybutanoyl-CoA <=> Crotonoyl-CoA. (S)-3-Hydroxybutanoyl-CoA <=> Crotonoyl-CoA + H2O (R03026, EC 4.2.1.17). Catalysed by enoyl-CoA hydratase: PLES_14431, PLES_36971; 3-hydroxyacyl-CoA dehydrogenase / enoyl-CoA hydratase / 3-hydroxybutyryl-CoA epimerase: PLES_35921; 3-hydroxyacyl-CoA dehydrogenase / enoyl-CoA hydratase / 3-hydroxybutyryl-CoA epimerase / enoyl-CoA isomerase: faoA.
- (S)-2-Methylbutanoyl-CoA <=> 2-Methylbut-2-enoyl-CoA. (S)-2-Methylbutanoyl-CoA + Acceptor <=> 2-Methylbut-2-enoyl-CoA + Reduced acceptor (R03172, EC 1.3.8.1, 1.3.8.7). Catalysed by butyryl-CoA dehydrogenase: PLES_27421; acyl-CoA dehydrogenase: PLES_27441, PLES_31011, PLES_37931, PLES_44371, PLES_53671, PLES_53821.
- Links (S)-2-Methylbutanoyl-CoA and CoA. (S)-2-Methylbutanoyl-CoA + Enzyme N6-(dihydrolipoyl)lysine <=> CoA + [Dihydrolipoyllysine-residue (2-methylpropanoyl)transferase] S-(2-methylbutanoyl)dihydrolipoyllysine (R03174, EC 2.3.1.168). Catalysed by 2-oxoisovalerate dehydrogenase E2 component (dihydrolipoyl transacylase): PLES_16451, bkdB (PLES_30551).
- (S,S)-Butane-2,3-diol <=> (S)-Acetoin. (S,S)-Butane-2,3-diol + NAD+ <=> (S)-Acetoin + NADH + H+ (R03707, EC 1.1.1.76). Catalysed by meso-butanediol dehydrogenase / (S,S)-butanediol dehydrogenase / diacetyl reductase: PLES_07791.
- 5-Phosphoribosylamine <=> 5'-Phosphoribosylglycinamide. ATP + 5-Phosphoribosylamine + Glycine <=> ADP + Orthophosphate + 5'-Phosphoribosylglycinamide (R04144, EC 6.3.4.13). Catalysed by phosphoribosylamine---glycine ligase: purD (PLES_52401).
- 5'-Phosphoribosylglycinamide <=> 5'-Phosphoribosyl-N-formylglycinamide. 10-Formyltetrahydrofolate + 5'-Phosphoribosylglycinamide <=> Tetrahydrofolate + 5'-Phosphoribosyl-N-formylglycinamide (R04325, EC 2.1.2.2). Catalysed by phosphoribosylglycinamide formyltransferase 1: purN (PLES_43711).
- 5'-Phosphoribosyl-N-formylglycinamide <=> 2-(Formamido)-N1-(5'-phosphoribosyl)acetamidine. ATP + 5'-Phosphoribosyl-N-formylglycinamide + L-Glutamine + H2O <=> ADP + Orthophosphate + 2-(Formamido)-N1-(5'-phosphoribosyl)acetamidine + L-Glutamate (R04463, EC 6.3.5.3). Catalysed by phosphoribosylformylglycinamidine synthase: purL (PLES_12161).
- 2-(Formamido)-N1-(5'-phosphoribosyl)acetamidine <=> Aminoimidazole ribotide. ATP + 2-(Formamido)-N1-(5'-phosphoribosyl)acetamidine <=> ADP + Orthophosphate + Aminoimidazole ribotide (R04208, EC 6.3.3.1). Catalysed by phosphoribosylformylglycinamidine cyclo-ligase: purM (PLES_43701).
- Aminoimidazole ribotide <=> 5-Carboxyamino-1-(5-phospho-D-ribosyl)imidazole. ATP + Aminoimidazole ribotide + HCO3- <=> ADP + Orthophosphate + 5-Carboxyamino-1-(5-phospho-D-ribosyl)imidazole (R07404, EC 6.3.4.18). Catalysed by 5-(carboxyamino)imidazole ribonucleotide synthase: purK (PLES_58201).
- 5-Carboxyamino-1-(5-phospho-D-ribosyl)imidazole <=> 1-(5-Phospho-D-ribosyl)-5-amino-4-imidazolecarboxylate (R07405, EC 5.4.99.18). Catalysed by 5-(carboxyamino)imidazole ribonucleotide mutase: purE (PLES_58211).
- 1-(5-Phospho-D-ribosyl)-5-amino-4-imidazolecarboxylate <=> 1-(5'-Phosphoribosyl)-5-amino-4-(N-succinocarboxamide)-imidazole. ATP + 1-(5-Phospho-D-ribosyl)-5-amino-4-imidazolecarboxylate + L-Aspartate <=> ADP + Orthophosphate + 1-(5'-Phosphoribosyl)-5-amino-4-(N-succinocarboxamide)-imidazole (R04591, EC 6.3.2.6). Catalysed by phosphoribosylaminoimidazole-succinocarboxamide synthase: purC (PLES_43121).
- 1-(5'-Phosphoribosyl)-5-amino-4-(N-succinocarboxamide)-imidazole <=> 1-(5'-Phosphoribosyl)-5-amino-4-imidazolecarboxamide. 1-(5'-Phosphoribosyl)-5-amino-4-(N-succinocarboxamide)-imidazole <=> Fumarate + 1-(5'-Phosphoribosyl)-5-amino-4-imidazolecarboxamide (R04559, EC 4.3.2.2). Catalysed by adenylosuccinate lyase: PLES_15161, PLES_15171, purB (PLES_24761).
- 1-(5'-Phosphoribosyl)-5-amino-4-imidazolecarboxamide <=> 1-(5'-Phosphoribosyl)-5-formamido-4-imidazolecarboxamide. 10-Formyltetrahydrofolate + 1-(5'-Phosphoribosyl)-5-amino-4-imidazolecarboxamide <=> Tetrahydrofolate + 1-(5'-Phosphoribosyl)-5-formamido-4-imidazolecarboxamide (R04560, EC 2.1.2.3). Catalysed by phosphoribosylaminoimidazolecarboxamide formyltransferase / IMP cyclohydrolase: purH.
- 5'-Phosphoribosylglycinamide <=> 5'-Phosphoribosyl-N-formylglycinamide. Formate + ATP + 5'-Phosphoribosylglycinamide <=> ADP + Orthophosphate + 5'-Phosphoribosyl-N-formylglycinamide (R06974, EC 6.3.1.21). Catalysed by phosphoribosylglycinamide formyltransferase 2: purT (PLES_12291).
- (2S,3S)-3-Hydroxy-2-methylbutanoyl-CoA <=> 2-Methylacetoacetyl-CoA. (2S,3S)-3-Hydroxy-2-methylbutanoyl-CoA + NAD+ <=> 2-Methylacetoacetyl-CoA + NADH + H+ (R04203, EC 1.1.1.35). Catalysed by 3-hydroxyacyl-CoA dehydrogenase / enoyl-CoA hydratase / 3-hydroxybutyryl-CoA epimerase: PLES_35921; 3-hydroxyacyl-CoA dehydrogenase / enoyl-CoA hydratase / 3-hydroxybutyryl-CoA epimerase / enoyl-CoA isomerase: faoA.
- (2S,3S)-3-Hydroxy-2-methylbutanoyl-CoA <=> 2-Methylbut-2-enoyl-CoA. (2S,3S)-3-Hydroxy-2-methylbutanoyl-CoA <=> 2-Methylbut-2-enoyl-CoA + H2O (R04204, EC 4.2.1.17). Catalysed by enoyl-CoA hydratase: PLES_14431, PLES_36971; 3-hydroxyacyl-CoA dehydrogenase / enoyl-CoA hydratase / 3-hydroxybutyryl-CoA epimerase: PLES_35921; 3-hydroxyacyl-CoA dehydrogenase / enoyl-CoA hydratase / 3-hydroxybutyryl-CoA epimerase / enoyl-CoA isomerase: faoA.
- 2-Octaprenyl-6-methoxy-1,4-benzoquinone <=> 2-Octaprenyl-3-methyl-6-methoxy-1,4-benzoquinone. 2-Octaprenyl-6-methoxy-1,4-benzoquinone + S-Adenosyl-L-methionine <=> 2-Octaprenyl-3-methyl-6-methoxy-1,4-benzoquinone + S-Adenosyl-L-homocysteine (R04990). Catalysed by demethylmenaquinone methyltransferase / 2-methoxy-6-polyprenyl-1,4-benzoquinol methylase: ubiE.
- Ethanol <=> Acetaldehyde. Ethanol + 2 Ferricytochrome c <=> 2 Ferrocytochrome c + Acetaldehyde + 2 H+ (R05198, EC 1.1.2.8). Catalysed by alcohol dehydrogenase (cytochrome c): exaA (PLES_33401).
- 2-Octaprenyl-3-methyl-5-hydroxy-6-methoxy-1,4-benzoquinone <=> Ubiquinone-8. 2-Octaprenyl-3-methyl-5-hydroxy-6-methoxy-1,4-benzoquinone + S-Adenosyl-L-methionine <=> Ubiquinone-8 + S-Adenosyl-L-homocysteine (R05614, EC 2.1.1.64). Catalysed by 2-polyprenyl-6-hydroxyphenyl methylase / 3-demethylubiquinone-9 3-methyltransferase: ubiG.
- Ethanol <=> Acetaldehyde. Ethanol + Ubiquinone <=> Acetaldehyde + Ubiquinol (R09479, EC 1.1.5.5). Catalysed by alcohol dehydrogenase (quinone), cytochrome c subunit: PLES_30381.
- meso-2,3-Butanediol <=> (S)-Acetoin. meso-2,3-Butanediol + NAD+ <=> (S)-Acetoin + NADH + H+ (R10504, EC 1.1.1.-). Catalysed by (R,R)-butanediol dehydrogenase / meso-butanediol dehydrogenase / diacetyl reductase: PLES_07741, PLES_08761.
- meso-2,3-Butanediol <=> (R)-Acetoin. meso-2,3-Butanediol + NAD+ <=> (R)-Acetoin + NADH + H+ (R10505, EC 1.1.1.-). Catalysed by meso-butanediol dehydrogenase / (S,S)-butanediol dehydrogenase / diacetyl reductase: PLES_07791.
- Dihydro-heme d1 <=> Heme d1. Dihydro-heme d1 + Acceptor <=> Heme d1 + Reduced acceptor (R12698). Catalysed by dihydro-heme d1 dehydrogenase: nirN (PLES_05061).
- UDP-glucose <=> D-Glucose 1-phosphate. UTP + D-Glucose 1-phosphate <=> Diphosphate + UDP-glucose (R00289, EC 2.7.7.9). Catalysed by UTP--glucose-1-phosphate uridylyltransferase: galU (PLES_33001).
- D-Fructose <=> D-Fructose 6-phosphate. ATP + D-Fructose <=> ADP + D-Fructose 6-phosphate (R00760, EC 2.7.1.4). Catalysed by fructokinase: mtlZ (PLES_29591).
- (S)-3-Methyl-2-oxopentanoic acid + Enzyme N6-(lipoyl)lysine <=> [Dihydrolipoyllysine-residue (2-methylpropanoyl)transferase] S-(2-methylbutanoyl)dihydrolipoyllysine + CO2 (R04225, EC 1.2.4.4). Catalysed by 2-oxoisovalerate dehydrogenase E1 component subunit alpha: PLES_16431, bkdA1 (PLES_30571); 2-oxoisovalerate dehydrogenase E1 component subunit beta: PLES_16441, bkdA2 (PLES_30561).
- Enzyme N6-(dihydrolipoyl)lysine + NAD+ <=> Enzyme N6-(lipoyl)lysine + NADH + H+ (R07618, EC 1.8.1.4). Catalysed by dihydrolipoyl dehydrogenase: PLES_26171, lpdV, lpdG, lpd3.
- (2E)-3-(4-Hydroxyphenyl)-2-isocyanoprop-2-enoate <=> Paerucumarin (R12884). Catalysed by paerucumarin biosynthesis protein PvcC: pvcC (PLES_30481); paerucumarin biosynthesis protein PvcD: pvcD (PLES_30471).

[Other genes on the map]
- PLES_05861: putative thiosulfate/cyanide sulfurtransferase [K02439; EC 2.8.1.1]
- plsX (PLES_20941): fatty acid biosynthesis protein PlsX [K03621; EC 2.3.1.274]
- pvdA (PLES_29161): L-ornithine N5-oxygenase [K10531; EC 1.14.13.195, 1.14.13.196]
- aguB (PLES_02891): N-carbamoylputrescine amidohydrolase [K12251; EC 3.5.1.53]
- pvcB (PLES_30491): pyoverdine biosynthesis protein PvcB [K22874; EC 1.14.20.9, 1.14.20.10]
- pvcA (PLES_30501): pyoverdine biosynthesis protein PvcA [K22952; EC 4.1.99.24]
- PLES_10661: Putative lipid carrier protein [K24843]

[Modules complete in this genome]
- Valine/isoleucine biosynthesis, pyruvate => valine / 2-oxobutanoate => isoleucine (M00019)
- Cysteine biosynthesis, serine => cysteine (M00021)
- Shikimate pathway, phosphoenolpyruvate + erythrose-4P => chorismate (M00022)
- Tryptophan biosynthesis, chorismate => tryptophan (M00023)
- Phenylalanine biosynthesis, chorismate => phenylpyruvate => phenylalanine (M00024)
- Riboflavin biosynthesis, plants and bacteria, GTP => riboflavin/FMN/FAD (M00125)
- Histidine biosynthesis, PRPP => histidine (M00026)
- Tyrosine biosynthesis, chorismate => arogenate => tyrosine (M00040)
- Ubiquinone biosynthesis, prokaryotes, chorismate (+ polyprenyl-PP) => ubiquinol (M00117)
- Pantothenate biosynthesis, valine/L-aspartate => pantothenate (M00119)
- Threonine biosynthesis, aspartate => homoserine => threonine (M00018)
- Heme biosynthesis, plants and bacteria, glutamate => heme (M00121)
- Leucine biosynthesis, 2-oxoisovalerate => 2-oxoisocaproate (M00432)
- Siroheme biosynthesis, glutamyl-tRNA => siroheme (M00846)
- dTDP-L-Rha biosynthesis, Glc-1P => dTDP-L-Rha (M00793)
- Pyocyanine biosynthesis, chorismate => pyocyanine (M00835)
- Ubiquinone biosynthesis, O2-independent, prokaryotes, chorismate (+ polyprenyl-PP) => ubiquinol (M00989)
- PQS (Pseudomonas quinolone signal) biosynthesis, anthranilate (+ octanoyl-CoA) => HHQ => PQS (M01065)
- Paerucumarin biosynthesis, tyrosine => paerucumarin (M01068)
